One subsystem of MAG9 (Sahak212/metabolic_models), a genome-scale metabolic model of an organism or community that the file does not name: 3 reactions and 3 genes.

1. dTTP:alpha-D-glucose-1-phosphate thymidylyltransferase, EC 2.7.7.24
   Glucose-1-phosphate + TTP ⇌ PPi + dTDPglucose  (cytosol)
   Genes: contig_64_pilon_pilon_568245_569108
   KEGG R02328; MetaNetX MNXR99846

2. dTDPglucose 4,6-hydro-lyase, EC 4.2.1.46
   dTDPglucose → H2O + dTDP-4-oxo-6-deoxy-D-glucose  (cytosol)
   Genes: contig_64_pilon_pilon_569143_570192
   KEGG R06513; MetaNetX MNXR104761

3. dTDP-4-amino-4,6-dideoxy-D-galactose:2-oxoglutarate aminotransferase, EC 2.6.1.33
   2-Oxoglutarate + dTDP-4-amino-4,6-dideoxy-D-galactose ⇌ L-Glutamate + dTDP-4-oxo-6-deoxy-D-glucose  (cytosol)
   Genes: contig_64_pilon_pilon_567150_568235
   KEGG R04438; MetaNetX MNXR104758

Genes: contig_64_pilon_pilon_568245_569108, contig_64_pilon_pilon_569143_570192, contig_64_pilon_pilon_567150_568235

Subsystem: dTDP-N-acetylthomosamine biosynthesis